Nitrogen metabolism in Penicillium flavigenum
Subsystem of Penicillium flavigenum (RamanLab/Metabolic-Modelling-of-the-ISS-Microbiome), a genome-scale metabolic model of Penicillium flavigenum. It holds 4 reactions and 5 genes.
The model file names no subsystems; reactions are grouped by the subsystem or pathway that their identifiers have in BiGG, VMH, KEGG or MetaCyc, so a group may be only a fragment of its pathway.

reaction | equation | compartment | EC | gene rule | PMID
Allantoin amidohydrolase | Allantoin + H2O => Allantoate | compartment x0 | 3.5.2.5 | PENFLA_c033G10121 and PENFLA_c050G01325 | -
nitrite:NADP+ oxidoreductase | Nitrate + NADPH => H2O + Nitrite + NADP | cytosol | 1.7.1.2, 1.7.1.3 | PENFLA_c064G10777 | -
ammonium-hydroxide:NAD(P)+ oxidoreductase | Nitrite + 3 NADPH => 2 H2O + 3 NADP + NH3 | cytosol | 1.7.1.4 | PENFLA_c064G09145 | -
nitrite:NAD+ oxidoreductase | Nitrate + NADH => H2O + Nitrite + NAD | cytosol | - | PENFLA_c009G01280 | -

Genes: PENFLA_c064G09145, PENFLA_c033G10121, PENFLA_c050G01325, PENFLA_c064G10777, PENFLA_c009G01280